Path2Models BMID000000142485: Butanoate metabolism
Organism: Mycoplasma mycoides subsp. mycoides SC (strain Gladysdale)
2 reactions and 5 genes.
The model assigns no subsystems; reactions are grouped by the KEGG pathway of their KEGG reaction, so a group may be only a fragment of its pathway. Arrows are two-way because the pipeline did not curate directions.

1. Acetyl-CoA:formate C-acetyltransferase, EC 1.97.1.4, 2.3.1.54
   CoA + pyruvate <-> acetyl-CoA(4-) + formate  (intracellular)
   Genes: MMS_A0298 or MMS_A0299 or MMS_A0300 or MMS_A0301 or MMS_A0596

2. pyruvate:ferredoxin 2-oxidoreductase (CoA-acetylating), EC 1.2.7.-, 1.2.7.1
   H(+) + CO(2) + reduced ferredoxin + acetyl-CoA(4-) <-> CoA + oxidized ferredoxin + pyruvate  (intracellular)
   Genes: MMS_A0298 or MMS_A0299 or MMS_A0300 or MMS_A0301 or MMS_A0596